One subsystem of 1984871.0 (lanl/friendlyNets), a genome-scale metabolic model of Bifidobacterium vansinderenii: 8 reactions and 6 genes.
The model file names no subsystems; reactions are grouped by the subsystem or pathway that their identifiers have in BiGG, VMH, KEGG or MetaCyc, so a group may be only a fragment of its pathway.

1. 5-methyltetrahydrofolate:NADP+ oxidoreductase, EC 1.5.1.20
   5-Methyltetrahydrofolate + NADP <=> 5-10-Methylenetetrahydrofolate + NADPH + H+  (cytosol)
   Genes: WP_093959258.1

2. 5,10-methylenetetrahydrofolate:NADP+ oxidoreductase, EC 1.5.1.5
   NADP + 5-10-Methylenetetrahydrofolate <=> 5-10-Methenyltetrahydrofolate + NADPH  (cytosol)
   Genes: WP_093961485.1

3. 5,10-Methenyltetrahydrofolate 5-hydrolase(decyclizing), EC 3.5.4.9
   H2O + 5-10-Methenyltetrahydrofolate <=> H+ + 10-Formyltetrahydrofolate  (cytosol)
   Genes: WP_093961485.1

4. S-Aminomethyldihydrolipoylprotein:(6S)-tetrahydrofolate aminomethyltransferase (ammonia-forming), EC 2.1.2.10
   H2O + 5-10-Methenyltetrahydrofolate <=> H+ + 5-Formyltetrahydrofolate  (cytosol)
   Genes: WP_093960508.1

5. 5-Formyltetrahydrofolate cyclo-ligase (ADP-forming), EC 6.3.3.2
   5-Formyltetrahydrofolate + ATP => ADP + Phosphate + 5-10-Methenyltetrahydrofolate  (cytosol)
   Genes: WP_093959704.1

6. Formate:tetrahydrofolate ligase (ADP-forming), EC 6.3.4.3
   ATP + Formate + Tetrahydrofolate => ADP + Phosphate + 10-Formyltetrahydrofolate  (cytosol)
   Genes: WP_269843591.1

7. 5,6,7,8-Tetrahydrofolate:NADP+ oxidoreductase, EC 1.5.1.3
   NADP + Tetrahydrofolate <=> NADPH + H+ + Dihydrofolate  (cytosol)
   Genes: WP_093960185.1

8. Dihydrofolate:NADP+ oxidoreductase, EC 1.5.1.3
   Dihydrofolate + NADP <=> Folate + NADPH + H+  (cytosol)
   Genes: WP_093960185.1

Subsystem: One carbon pool by folate